Reactions with no subsystem in an organism or community that the file does not name (part 6 of 11)
Subsystem of diel_maizeC4GEM_model (LucianaMartins26/DielModels), a genome-scale metabolic model of an organism or community that the file does not name. It holds 2269 reactions.

1049. acid phosphatase survival protein SurE, putative
   UMP Night + H2O_c Night ⇌ Uridine Night + Orthophosphate_c Night  (cytosol  Night)

1050. phosphatidic acid phosphatase (PAP2)-related
   Dolichyl diphosphate Night + H2O_c Night ⇌ Dolichyl phosphate Night + Orthophosphate_c Night  (cytosol  Night)

1051. glycosyl transferase family 2 protein
   UDP-glucose Night + Dolichyl phosphate Night ⇌ Dolichyl beta-D-glucosyl phosphate Night + UDP Night  (cytosol  Night)

1052. sucrose-phosphate synthase, putative
   beta-D-Fructose 6-phosphate Night + UDP-glucose Night ⇌ Sucrose 6-phosphate Night + UDP Night  (cytosol  Night)

1053. beta-fructosidase (BFRUCT4) / beta-fructofuranosidase / invertase, vacuolar
   Sucrose 6-phosphate Night + H2O_c Night ⇌ beta-D-Fructose Night + alpha-D-Glucose 6-phosphate_c Night  (cytosol  Night)

1054. phosphoglucomutase, cytoplasmic, putative / glucose phosphomutase, putative
   D-Glucose 1-phosphate Night ⇌ alpha-D-Glucose 6-phosphate_c Night  (cytosol  Night)

1055. glycosyl transferase family 20 protein / trehalose-phosphatase family protein
   UDP-glucose Night + alpha-D-Glucose 6-phosphate_c Night ⇌ alpha,alpha'-Trehalose 6-phosphate Night + UDP Night  (cytosol  Night)

1056. ribonucleoside-diphosphate reductase small chain, putative / ribonucleotide reductase, putative
   Thioredoxin Night + UDP Night ⇌ dUDP Night + Oxidized thioredoxin Night + H2O_c Night  (cytosol  Night)

1057. anthranilate synthase beta subunit, putative
   Chorismate Night + NH3_c Night ⇌ Anthranilate Night + Pyruvate_c Night + H2O_c Night  (cytosol  Night)

1058. anthranilate synthase beta subunit, putative
   Chorismate Night + L-Glutamine_c Night ⇌ Anthranilate Night + Pyruvate_c Night + L-Glutamate_c Night  (cytosol  Night)

1059. aspartate aminotransferase, cytoplasmic isozyme 2 / transaminase A (ASP4)
   L-Phenylalanine Night + 2-Oxoglutarate_c Night ⇌ Phenylpyruvate Night + L-Glutamate_c Night  (cytosol  Night)

1060. aspartate aminotransferase, cytoplasmic isozyme 2 / transaminase A (ASP4)
   L-Tyrosine Night + 2-Oxoglutarate_c Night ⇌ 3-(4-Hydroxyphenyl)pyruvate Night + L-Glutamate_c Night  (cytosol  Night)

1061. Prephenate:NAD+ oxidoreductase(decarboxylating)
   Prephenate Night + NAD+ Night ⇌ 3-(4-Hydroxyphenyl)pyruvate Night + CO2_c Night + NADH Night + H+_c Night  (cytosol  Night)

1062. indole-3-glycerol phosphate synthase (IGPS)
   1-(2-Carboxyphenylamino)-1'-deoxy-D-ribulose 5'-phosphate Night ⇌ Indoleglycerol phosphate Night + CO2_c Night + H2O_c Night  (cytosol  Night)

1063. cyanate lyase family
   Cyanate Night + H+_c Night + HCO3- Night ⇌ Carbamate Night + CO2_c Night  (cytosol  Night)

1064. naringenin 3-dioxygenase / flavanone 3-hydroxylase (F3H)
   Eriodictyol Night + 2-Oxoglutarate_c Night + Oxygen_c Night ⇌ Taxifolin Night + Succinate_c Night + CO2_c Night  (cytosol  Night)

1065. 2,3-biphosphoglycerate-independent phosphoglycerate mutase family protein / phosphoglyceromutase family protein
   L-Dopachrome Night ⇌ 5,6-Dihydroxyindole Night + CO2_c Night  (cytosol  Night)

1066. 2,3-biphosphoglycerate-independent phosphoglycerate mutase family protein / phosphoglyceromutase family protein
   2-Carboxy-2,3-dihydro-5,6-dihydroxyindole Night ⇌ 5,6-Dihydroxyindole Night + CO2_c Night  (cytosol  Night)

1067. gibberellin 20-oxidase
   Gibberellin A44 diacid Night + 2-Oxoglutarate_c Night + Oxygen_c Night ⇌ Gibberellin A19 Night + Succinate_c Night + CO2_c Night + H2O_c Night  (cytosol  Night)

1068. gibberellin 20-oxidase
   Gibberellin A19 Night ⇌ Gibberellin A20 Night + CO2_c Night  (cytosol  Night)

1069. gibberellin 2-oxidase / GA2-oxidase (GA2OX2)
   Gibberellin A20 Night + 2-Oxoglutarate_c Night + Oxygen_c Night ⇌ Gibberellin A29 Night + Succinate_c Night + CO2_c Night  (cytosol  Night)

1070. gamma-glutamyltranspeptidase family protein
   3-Cyano-L-alanine Night + Glutamate Night ⇌ gamma-Glutamyl-beta-aminopropiononitrile Night + H2O_c Night + CO2_c Night  (cytosol  Night)

1071. 2,3-biphosphoglycerate-independent phosphoglycerate mutase family protein / phosphoglyceromutase family protein
   4-Guanidinobutanal Night + CO2_c Night ⇌ 2-Oxoarginine Night  (cytosol  Night)

1072. 2,3-biphosphoglycerate-independent phosphoglycerate mutase family protein / phosphoglyceromutase family protein
   3-Phosphonopyruvate Night ⇌ Phosphonoacetaldehyde Night + CO2_c Night  (cytosol  Night)

1073. 2,3-biphosphoglycerate-independent phosphoglycerate mutase family protein / phosphoglyceromutase family protein
   3-Hydroxy-L-kynurenine Night ⇌ 3-Hydroxykynurenamine Night + CO2_c Night  (cytosol  Night)

1074. phosphoribosylaminoimidazole carboxylase family protein / AIR carboxylase family protein
   1-(5-Phospho-D-ribosyl)-5-amino-4-imidazolecarboxylate Night ⇌ Aminoimidazole ribotide Night + CO2_c Night  (cytosol  Night)

1075. thiamine biosynthesis family protein / thiC family protein
   Aminoimidazole ribotide Night ⇌ 4-Amino-5-hydroxymethyl-2-methylpyrimidine Night  (cytosol  Night)

1076. 2-oxoisovalerate dehydrogenase, putative / 3-methyl-2-oxobutanoate dehydrogenase, putative / branched-chain alpha-keto acid dehydrogenase E1 alpha subunit, putative
   3-Methyl-2-oxopentanoate Night + Lipoamide Night ⇌ S-(2-Methylbutanoyl)-dihydrolipoamide Night + CO2_c Night  (cytosol  Night)

1077. leucoanthocyanidin dioxygenase, putative / anthocyanidin synthase, putative
   cis-3,4-Leucopelargonidin Night + 2-Oxoglutarate_c Night + Oxygen_c Night ⇌ Pelargonidin Night + Succinate_c Night + CO2_c Night + 2 H2O_c Night  (cytosol  Night)

1078. 2,3-biphosphoglycerate-independent phosphoglycerate mutase family protein / phosphoglyceromutase family protein
   (4R,5S)-4,5,6-Trihydroxy-2,3-dioxohexanoate Night + H2O_c Night ⇌ L-Xylonate Night + CO2_c Night  (cytosol  Night)

1079. beta-ureidopropionase
   3-Ureidoisobutyrate Night + H2O_c Night ⇌ 3-Aminoisobutanoate Night + CO2_c Night + NH3_c Night  (cytosol  Night)

1080. 3-oxoacyl-[acyl-carrier-protein] synthase III, chloroplast / beta-ketoacyl-ACP synthase III / 3-ketoacyl-acyl carrier protein synthase III (KAS III)
   Dodecanoyl-[acyl-carrier protein] Night + Malonyl-[acyl-carrier protein] Night ⇌ 3-Oxotetradecanoyl-[acp] Night + CO2_c Night + Acyl-carrier protein Night  (cytosol  Night)

1081. 3-oxoacyl-[acyl-carrier protein] reductase, chloroplast / 3-ketoacyl-acyl carrier protein reductase
   (3R)-3-Hydroxytetradecanoyl-[acyl-carrier protein] Night + NADP+ Night ⇌ 3-Oxotetradecanoyl-[acp] Night + NADPH Night  (cytosol  Night)

1082. cytochrome P450 75A5 / flavonoid 3'-monooxygenase / flavonoid 3'-hydroxylase (F3'H) (F3'5'H) (TT7)
   flavanone,NADPH:oxygen oxidoreductase; Naringenin Night + Oxygen_c Night + NADPH Night ⇌ Eriodictyol Night + NADP+ Night + H2O_c Night  (cytosol  Night)

1083. dihydroflavonol 4-reductase (dihydrokaempferol 4-reductase) (DFR)
   Eriodictyol Night + NADPH Night + H+_c Night ⇌ cis-3,4-leucopelargonidin:NADP+ 4-oxidoreductase; Luteoforol Night + NADP+ Night  (cytosol  Night)

1084. betaine-aldehyde dehydrogenase, putative
   Betaine aldehyde Night + NADP+ Night + H2O_c Night ⇌ Betaine Night + NADPH Night  (cytosol  Night)

1085. betaine-aldehyde dehydrogenase, putative
   Betaine aldehyde Night + NAD+ Night + H2O_c Night ⇌ Betaine Night + NADH Night + H+_c Night  (cytosol  Night)

1086. L-lactate dehydrogenase, putative
   2-Hydroxybutanoic acid Night + NAD+ Night ⇌ 2-Oxobutanoate Night + NADH Night + H+_c Night  (cytosol  Night)

1087. threonine ammonia-lyase / threonine dehydratase / threonine deaminase (OMR1)
   L-Threonine Night ⇌ 2-Oxobutanoate Night + NH3_c Night  (cytosol  Night)

1088. cystathionine gamma-synthase, chloroplast / O-succinylhomoserine (Thiol)-lyase (CGS)
   O-Succinyl-L-homoserine Night + H2O_c Night ⇌ 2-Oxobutanoate Night + Succinate_c Night + NH3_c Night  (cytosol  Night)

1089. acetolactate synthase, chloroplast / acetohydroxy-acid synthase (ALS)
   2-Oxobutanoate Night + 2-(alpha-Hydroxyethyl)thiamine diphosphate Night ⇌ (S)-2-Aceto-2-hydroxybutanoate Night + Thiamin diphosphate_c Night  (cytosol  Night)

1090. pyruvate dehydrogenase E1 component alpha subunit, chloroplast
   2-(alpha-Hydroxyethyl)thiamine diphosphate Night + Lipoamide Night ⇌ S-Acetyldihydrolipoamide Night + Thiamin diphosphate_c Night  (cytosol  Night)

1091. acetolactate synthase, chloroplast / acetohydroxy-acid synthase (ALS)
   2-(alpha-Hydroxyethyl)thiamine diphosphate Night + Pyruvate_c Night ⇌ (S)-2-Acetolactate Night + Thiamin diphosphate_c Night  (cytosol  Night)

1092. ketol-acid reductoisomerase
   (S)-2-Acetolactate Night ⇌ 3-Hydroxy-3-methyl-2-oxobutanoic acid Night  (cytosol  Night)

1093. ketol-acid reductoisomerase
   (R)-2,3-Dihydroxy-3-methylbutanoate Night + NADP+ Night ⇌ 3-Hydroxy-3-methyl-2-oxobutanoic acid Night + NADPH Night  (cytosol  Night)

1094. short-chain dehydrogenase/reductase (SDR) family protein
   Prostaglandin E2 Night + NADPH Night + H+_c Night ⇌ Prostaglandin F2alpha:NADP+ oxidoreductase; Prostaglandin F2alpha Night + NADP+ Night  (cytosol  Night)

1095. cinnamyl-alcohol dehydrogenase (CAD)
   Coniferyl alcohol Night + NADP+ Night ⇌ Coniferyl aldehyde Night + NADPH Night + H+_c Night  (cytosol  Night)

1096. Coniferyl aldehyde:NADP+ oxidoreductase (CoA-cinnamoylating)
   Feruloyl-CoA Night + NADPH Night + H+_c Night ⇌ Coniferyl aldehyde Night + CoA_c Night + NADP+ Night  (cytosol  Night)

1097. phospholipid/glycerol acyltransferase family protein
   Acyl-CoA Night + 1-Alkyl-sn-glycero-3-phosphate Night ⇌ 2-Acyl-1-alkyl-sn-glycero-3-phosphate Night + CoA_c Night  (cytosol  Night)

1098. acetyl-CoA C-acyltransferase, putative / 3-ketoacyl-CoA thiolase, putative
   3alpha,7alpha-Dihydroxy-5beta-cholestanoyl-CoA Night + CoA_c Night ⇌ Chenodeoxycholoyl-CoA Night + Propanoyl-CoA Night  (cytosol  Night)

1099. acetyl-CoA C-acyltransferase, putative / 3-ketoacyl-CoA thiolase, putative
   3alpha,7alpha-Dihydroxy-5beta-24-oxocholestanoyl-CoA Night + CoA_c Night ⇌ Chenodeoxyglycocholoyl-CoA Night + Propanoyl-CoA Night  (cytosol  Night)

1100. branched chain alpha-keto acid dehydrogenase E2 subunit (din3)
   2,6-Dimethyl-5-methylene-3-oxo-heptanoyl-CoA Night + CoA_c Night ⇌ 3-Isopropylbut-3-enoyl-CoA Night + Propanoyl-CoA Night  (cytosol  Night)

1101. acyl-CoA thioesterase family protein
   3-Isopropylbut-3-enoyl-CoA Night + H2O_c Night ⇌ 3-Isopropylbut-3-enoic acid Night + CoA_c Night  (cytosol  Night)

1102. branched chain alpha-keto acid dehydrogenase E2 subunit (din3)
   Benzoyl acetyl-CoA Night + CoA_c Night ⇌ S-Benzoate coenzyme A Night + Acetyl-CoA Night  (cytosol  Night)

1103. branched chain alpha-keto acid dehydrogenase E2 subunit (din3)
   3-Oxopimeloyl-CoA Night + CoA_c Night ⇌ Glutaryl-CoA Night + Acetyl-CoA Night  (cytosol  Night)

1104. pyruvate ferredoxin oxidoreductase
   Reduced ferredoxin Night + Acetyl-CoA Night + CO2_c Night ⇌ Oxidized ferredoxin Night + Pyruvate_c Night + CoA_c Night  (cytosol  Night)

1105. branched chain alpha-keto acid dehydrogenase E2 subunit (din3)
   Phenylacetyl-CoA Night + Glycine_c Night ⇌ Phenylacetylglycine Night + CoA_c Night  (cytosol  Night)

1106. branched chain alpha-keto acid dehydrogenase E2 subunit (din3)
   sn-Glycerol 3-phosphate Night + Acyl-CoA Night ⇌ 2-Acyl-sn-glycerol 3-phosphate Night + CoA_c Night  (cytosol  Night)

1107. branched chain alpha-keto acid dehydrogenase E2 subunit (din3)
   Naphthyl-2-oxomethyl-succinyl-CoA Night + CoA_c Night ⇌ 2-Naphthoyl-CoA Night + Succinyl-CoA Night  (cytosol  Night)

1108. homoserine O-succinyltransferase
   Succinyl-CoA Night + L-Homoserine Night ⇌ CoA_c Night + O-Succinyl-L-homoserine Night  (cytosol  Night)

1109. Succinyl-CoA:2,3,4,5-tetrahydropyridine-2,6-dicarboxylate N-succinyltransferase
   Succinyl-CoA Night + 2,3,4,5-Tetrahydrodipicolinate Night + H2O_c Night ⇌ N-Succinyl-2-L-amino-6-oxoheptanedioate Night + CoA_c Night  (cytosol  Night)

1110. 4-Hydroxycinnamyl aldehyde:NADP+ oxidoreductase (CoA-cinnamoylating)
   p-Coumaroyl-CoA Night + NADPH Night ⇌ 4-Hydroxycinnamyl aldehyde Night + CoA_c Night + NADP+ Night  (cytosol  Night)

1111. cinnamyl-alcohol dehydrogenase, putative
   4-Coumaryl alcohol Night + NADP+ Night ⇌ 4-Hydroxycinnamyl aldehyde Night + NADPH Night  (cytosol  Night)

1112. glucose-6-phosphate 1-dehydrogenase, putative / G6PD, putative
   beta-D-Glucose 6-phosphate Night + NADP+ Night ⇌ D-Glucono-1,5-lactone 6-phosphate Night + NADPH Night + H+_c Night  (cytosol  Night)

1113. alcohol dehydrogenase, putative
   Glycerol Night + NAD+ Night ⇌ D-Glyceraldehyde Night + NADH Night + H+_c Night  (cytosol  Night)

1114. aldehyde dehydrogenase, mitochondrial (ALDH3)
   D-Glyceraldehyde Night + NAD+ Night + H2O_c Night ⇌ D-Glycerate_c Night + NADH Night + H+_c Night  (cytosol  Night)

1115. 7-dehydrocholesterol reductase / 7-DHC reductase / sterol delta-7-reductase (ST7R) / dwarf5 protein (DWF5)
   Cholesta-5,7-dien-3beta-ol Night + NADH Night + H+_c Night ⇌ Cholesterol Night + NAD+ Night  (cytosol  Night)

1116. bifunctional dihydrofolate reductase-thymidylate synthase 1 / DHFR-TS (THY-1)
   Folate Night + NADH Night ⇌ Tetrahydrofolate Night + NAD+ Night  (cytosol  Night)

1117. D-3-phosphoglycerate dehydrogenase, putative / 3-PGDH, putative
   3-Phospho-D-glycerate_c Night + NAD+ Night ⇌ 3-Phosphonooxypyruvate Night + NADH Night + H+_c Night  (cytosol  Night)

1118. phosphoserine aminotransferase, putative
   O-Phospho-L-serine Night + 2-Oxoglutarate_c Night ⇌ 3-Phosphonooxypyruvate Night + L-Glutamate_c Night  (cytosol  Night)

1119. branched-chain amino acid aminotransferase 1 / branched-chain amino acid transaminase 1 (BCAT1)
   L-Leucine Night + 2-Oxoglutarate_c Night ⇌ 4-Methyl-2-oxopentanoate Night + L-Glutamate_c Night  (cytosol  Night)

1120. non enzymatic reaction (spontaneous)
   (2S)-2-Isopropyl-3-oxosuccinate Night ⇌ 4-Methyl-2-oxopentanoate Night + CO2_c Night  (cytosol  Night)

1121. 2,3-biphosphoglycerate-independent phosphoglycerate mutase family protein / phosphoglyceromutase family protein
   5-Amino-4-imidazole carboxylate Night ⇌ 5-Aminoimidazole Night + CO2_c Night  (cytosol  Night)

1122. 2,3-biphosphoglycerate-independent phosphoglycerate mutase family protein / phosphoglyceromutase family protein
   (4R,5S)-4,5,6-Trihydroxy-2,3-dioxohexanoate Night + H2O_c Night ⇌ L-Lyxonate Night + CO2_c Night  (cytosol  Night)

1123. 3-oxoacyl-[acyl-carrier-protein] synthase III, chloroplast / beta-ketoacyl-ACP synthase III / 3-ketoacyl-acyl carrier protein synthase III (KAS III)
   Butyryl-[acp] Night + Malonyl-[acyl-carrier protein] Night ⇌ 3-Oxohexanoyl-[acp] Night + CO2_c Night + Acyl-carrier protein Night  (cytosol  Night)

1124. 3-oxoacyl-[acyl-carrier protein] reductase, chloroplast / 3-ketoacyl-acyl carrier protein reductase
   (R)-3-Hydroxyhexanoyl-[acp] Night + NADP+ Night ⇌ 3-Oxohexanoyl-[acp] Night + NADPH Night  (cytosol  Night)

1125. short-chain dehydrogenase/reductase family protein
   Acylglycerone phosphate Night + NADPH Night + H+_c Night ⇌ 1-Acyl-sn-glycerol 3-phosphate Night + NADP+ Night  (cytosol  Night)

1126. tropinone reductase, putative / tropine dehydrogenase, putative
   Tropinone Night + NADPH Night + H+_c Night ⇌ Tropine Night + NADP+ Night  (cytosol  Night)

1127. farnesyl-diphosphate farnesyltransferase 1 / squalene synthase 1 (SQS1)
   Presqualene diphosphate Night + NADPH Night + H+_c Night ⇌ Squalene Night + Pyrophosphate_c Night + NADP+ Night  (cytosol  Night)

1128. squalene monooxygenase, putative / squalene epoxidase, putative
   Squalene Night + Oxygen_c Night + NADPH Night + H+_c Night ⇌ (S)-2,3-Epoxysqualene Night + NADP+ Night + H2O_c Night  (cytosol  Night)

1129. glycerophosphoryl diester phosphodiesterase family protein
   sn-glycero-3-Phosphocholine Night + H2O_c Night ⇌ Choline Night + sn-Glycerol 3-phosphate Night  (cytosol  Night)

1130. phospholipase D alpha 2 / PLD alpha 2 (PLDALPHA2) (PLD2) / choline phosphatase 2
   Phosphatidylcholine Night + H2O_c Night ⇌ Phosphatidate Night + Choline Night  (cytosol  Night)

1131. phosphatidate cytidylyltransferase / CDP-diglyceride synthetase (CDS1)
   CTP Night + Phosphatidate Night ⇌ CDP-diacylglycerol Night + Pyrophosphate_c Night  (cytosol  Night)

1132. phosphatidylglycerolphosphate synthase (PGS1)
   CDP-diacylglycerol Night + sn-Glycerol 3-phosphate Night ⇌ Phosphatidylglycerophosphate Night + CMP Night  (cytosol  Night)

1133. CDP-diacylglycerol--inositol 3-phosphatidyltransferase / phosphatidylinositol synthase (PIS1)
   CDP-diacylglycerol Night + myo-Inositol Night ⇌ 1-Phosphatidyl-D-myo-inositol Night + CMP Night  (cytosol  Night)

1134. phosphatidylinositol 3-kinase (PI3K)
   ATP_c Night + 1-Phosphatidyl-D-myo-inositol Night ⇌ 1-Phosphatidyl-1D-myo-inositol 3-phosphate Night + ADP_c Night  (cytosol  Night)

1135. guanylate kinase, putative
   ATP_c Night + dGMP Night ⇌ ADP_c Night + dGDP Night  (cytosol  Night)

1136. nucleoside diphosphate kinase 1 (NDK1)
   dTDP Night + ATP_c Night ⇌ dTTP Night + ADP_c Night  (cytosol  Night)

1137. thymidylate kinase - like protein
   ATP_c Night + dTMP Night ⇌ ADP_c Night + dTDP Night  (cytosol  Night)

1138. thymidylate kinase - like protein
   ATP_c Night + dUMP Night ⇌ ADP_c Night + dUDP Night  (cytosol  Night)

1139. thymidine kinase, putative
   Deoxyuridine Night + ATP_c Night ⇌ ADP_c Night + dUMP Night  (cytosol  Night)

1140. folylpolyglutamate synthase (fpgs2)
   Dihydropteroate Night + ATP_c Night + L-Glutamate_c Night ⇌ ADP_c Night + Orthophosphate_c Night + Dihydrofolate Night  (cytosol  Night)

1141. diacylglycerol kinase (ATDGK1)
   ATP_c Night + 1,2-Diacyl-sn-glycerol Night ⇌ ADP_c Night + Phosphatidate Night  (cytosol  Night)

1142. mevalonate kinase
   ATP_c Night + (R)-Mevalonate Night ⇌ (R)-5-Phosphomevalonate Night + ADP_c Night  (cytosol  Night)

1143. 5-formyltetrahydrofolate cyclo-ligase (5,10-methenyltetrahydrofolate synthetase) (5-FCL)
   ATP_c Night + 5-Formyltetrahydrofolate Night ⇌ ADP_c Night + Orthophosphate_c Night + 5,10-Methenyltetrahydrofolate Night  (cytosol  Night)

1144. aminomethyltransferase, putative
   5,10-Methenyltetrahydrofolate Night + H2O_c Night ⇌ 5-Formyltetrahydrofolate Night  (cytosol  Night)

1145. nucleoside diphosphate kinase 1 (NDK1)
   ATP_c Night + dCDP Night ⇌ dCTP Night + ADP_c Night  (cytosol  Night)

1146. nucleoside diphosphate kinase 1 (NDK1)
   ATP_c Night + dUDP Night ⇌ ADP_c Night + dUTP Night  (cytosol  Night)

1147. shikimate kinase, putative
   Shikimate Night + ATP_c Night ⇌ Shikimate 3-phosphate Night + ADP_c Night  (cytosol  Night)

1148. pfkB type carbohydrate kinase protein family
   Pyridoxamine Night + ATP_c Night ⇌ Pyridoxamine phosphate Night + ADP_c Night  (cytosol  Night)

1149. aspartate/glutamate/uridylate kinase family protein
   ATP_c Night + N-Acetyl-L-glutamate Night ⇌ N-Acetyl-L-glutamate 5-phosphate Night + ADP_c Night  (cytosol  Night)

1150. pfkB-type carbohydrate kinase family protein
   2-Deoxy-D-ribose 5-phosphate Night + ADP_c Night ⇌ Deoxyribose Night + ATP_c Night  (cytosol  Night)

1151. acetyl-CoA synthetase (acetate-CoA ligase), putative
   Propanoate Night + ATP_c Night ⇌ Pyrophosphate_c Night + Propinol adenylate Night  (cytosol  Night)

1152. geranylgeranyl pyrophosphate synthase, putative / GGPP synthetase, putative / farnesyltranstransferase, putative
   Dimethylallyl diphosphate Night + Isopentenyl diphosphate Night ⇌ Geranyl diphosphate Night + Pyrophosphate_c Night  (cytosol  Night)

1153. geranylgeranyl pyrophosphate synthase, putative / GGPP synthetase, putative / farnesyltranstransferase, putative
   Geranyl diphosphate Night + Isopentenyl diphosphate Night ⇌ Pyrophosphate_c Night + trans,trans-Farnesyl diphosphate Night  (cytosol  Night)

1154. myrcene/ocimene synthase, putative
   Geranyl diphosphate Night + H2O_c Night ⇌ Sabinene hydrate Night + Pyrophosphate_c Night  (cytosol  Night)

1155. ethanolamine-phosphate cytidylyltransferase, putative / phosphorylethanolamine transferase, putative / CTP:phosphoethanolamine cytidylyltransferase, putative
   CTP Night + Ethanolamine phosphate Night ⇌ CDP-ethanolamine Night + Pyrophosphate_c Night  (cytosol  Night)

1156. aminoalcoholphosphotransferase (AAPT1)
   1,2-Diacyl-sn-glycerol Night + CDP-ethanolamine Night ⇌ CMP Night + Phosphatidylethanolamine Night  (cytosol  Night)

1157. 3-deoxy-D-manno-octulosonic acid transferase - related
   2,3,2'3'-Tetrakis(3-hydroxytetradecanoyl)-D-glucosaminyl-1,6-beta-D-glucosamine 1,4'-bisphosphate Night + CMP-3-deoxy-D-manno-octulosonate Night ⇌ 3-Deoxy-D-manno-octulosonyl-lipid IV(A) Night + CMP Night  (cytosol  Night)

1158. 3-deoxy-D-manno-octulosonic acid transferase - related
   3-Deoxy-D-manno-octulosonyl-lipid IV(A) Night + CMP-3-deoxy-D-manno-octulosonate Night ⇌ Di[3-deoxy-D-manno-octulosonyl]-lipid IV(A) Night + CMP Night  (cytosol  Night)

1159. aminoalcoholphosphotransferase (AAPT1)
   Diacylglycerol Night + CMP-2-aminoethylphosphonate Night ⇌ Diacylglyceryl-2-aminoethylphosphonate Night + CMP Night  (cytosol  Night)

1160. aminoalcoholphosphotransferase (AAPT1)
   1-Alkyl-2-acylglycerol Night + CDP-ethanolamine Night ⇌ 1-Alkyl-2-acylglycerophosphoethanolamine Night + CMP Night  (cytosol  Night)

1161. aminoalcoholphosphotransferase (AAPT1)
   O-1-Alk-1-enyl-2-acyl-sn-glycero-3-phosphoethanolamine Night + CMP Night ⇌ 1-Alkenyl-2-acylglycerol Night + CDP-ethanolamine Night  (cytosol  Night)

1162. phospholipase D alpha 2 / PLD alpha 2 (PLDALPHA2) (PLD2) / choline phosphatase 2
   Phosphatidylethanolamine Night + H2O_c Night ⇌ Ethanolamine Night + Phosphatidate Night  (cytosol  Night)

1163. glycerophosphoryl diester phosphodiesterase family protein
   sn-glycero-3-Phosphoethanolamine Night + H2O_c Night ⇌ Ethanolamine Night + sn-Glycerol 3-phosphate Night  (cytosol  Night)

1164. phosphatidyl serine synthase family protein
   Phosphatidylethanolamine Night + L-Serine_c Night ⇌ Phosphatidylserine Night + Ethanolamine Night  (cytosol  Night)

1165. phospholipase D alpha 2 / PLD alpha 2 (PLDALPHA2) (PLD2) / choline phosphatase 2
   O-1-Alk-1-enyl-2-acyl-sn-glycero-3-phosphoethanolamine Night + H2O_c Night ⇌ 2-Acyl-1-(1-alkenyl)-sn-glycero-3-phosphate Night + Ethanolamine Night  (cytosol  Night)

1166. geranylgeranyl pyrophosphate synthase, putative / GGPP synthetase, putative / farnesyltranstransferase, putative
   trans,trans-Farnesyl diphosphate Night + Isopentenyl diphosphate Night ⇌ Geranylgeranyl diphosphate Night + Pyrophosphate_c Night  (cytosol  Night)

1167. copalyl diphosphate synthase / CPS / ent-kaurene synthetase A (GA1)
   Geranylgeranyl diphosphate Night ⇌ ent-Copalyl diphosphate Night  (cytosol  Night)

1168. ent-kaurene synthase / ent-kaurene synthetase B (KS) (GA2)
   ent-Copalyl diphosphate Night ⇌ ent-Kaurene Night + Pyrophosphate_c Night  (cytosol  Night)

1169. deoxyuridine 5'-triphosphate nucleotidohydrolase family
   dUTP Night + H2O_c Night ⇌ dUMP Night + Pyrophosphate_c Night  (cytosol  Night)

1170. thiamin biosynthesis protein, putative
   2-Methyl-4-amino-5-hydroxymethylpyrimidine diphosphate Night + 4-Methyl-5-(2-phosphoethyl)-thiazole Night ⇌ Pyrophosphate_c Night + Thiamin monophosphate Night  (cytosol  Night)

1171. cytidylyltransferase family
   3-Deoxy-D-manno-octulosonate Night + CTP Night ⇌ CMP-3-deoxy-D-manno-octulosonate Night + Pyrophosphate_c Night  (cytosol  Night)

1172. histidine biosynthesis bifunctional protein (HISIE)
   Phosphoribosyl-ATP Night + H2O_c Night ⇌ Phosphoribosyl-AMP Night + Pyrophosphate_c Night  (cytosol  Night)

1173. histidine biosynthesis bifunctional protein (HISIE)
   Phosphoribosyl-AMP Night + H2O_c Night ⇌ 5-(5-Phospho-D-ribosylaminoformimino)-1-(5-phosphoribosyl)-imidazole-4-carboxamide Night  (cytosol  Night)

1174. N'-5'-phosphoribosyl-formimino-5-aminoimidazole-4- carboxamide ribonucleotide isomerase
   5-(5-Phospho-D-ribosylaminoformimino)-1-(5-phosphoribosyl)-imidazole-4-carboxamide Night ⇌ N-(5'-Phospho-D-1'-ribulosylformimino)-5-amino-1-(5''-phospho-D-ribosyl)-4-imidazolecarboxamide Night  (cytosol  Night)

1175. imidazole glycerol phosphate synthase hisHF, chloroplast / IGP synthase / ImGPP synthase / IGPS
   N-(5'-Phospho-D-1'-ribulosylformimino)-5-amino-1-(5''-phospho-D-ribosyl)-4-imidazolecarboxamide Night + L-Glutamine_c Night ⇌ 1-(5'-Phosphoribosyl)-5-amino-4-imidazolecarboxamide Night + L-Glutamate_c Night + D-erythro-1-(Imidazol-4-yl)glycerol 3-phosphate Night  (cytosol  Night)

1176. adenine phosphoribosyltransferase 1 (APT1)
   1-(5'-Phosphoribosyl)-5-amino-4-imidazolecarboxamide Night + Pyrophosphate_c Night ⇌ 5-Amino-4-imidazolecarboxyamide Night + 5-Phospho-alpha-D-ribose 1-diphosphate Night  (cytosol  Night)

1177. 1-(5-Phospho-D-ribosyl)-ATP:pyrophosphate phosphoribosyl-transferase
   ATP_c Night + 5-Phospho-alpha-D-ribose 1-diphosphate Night ⇌ Phosphoribosyl-ATP Night + Pyrophosphate_c Night  (cytosol  Night)

1178. ethanolamine-phosphate cytidylyltransferase, putative / phosphorylethanolamine transferase, putative / CTP:phosphoethanolamine cytidylyltransferase, putative
   (2-Aminoethyl)phosphonate Night + CTP Night ⇌ CMP-2-aminoethylphosphonate Night + Pyrophosphate_c Night  (cytosol  Night)

1179. DNA repair protein / transcription factor protein (UVH6)
   2-Amino-4-hydroxy-6-(erythro-1,2,3-trihydroxypropyl)dihydropteridine triphosphate Night + H2O_c Night ⇌ Dihydroneopterin phosphate Night + Pyrophosphate_c Night  (cytosol  Night)

1180. DNA repair protein / transcription factor protein (UVH6)
   Dihydroneopterin phosphate Night + H2O_c Night ⇌ 2-Amino-4-hydroxy-6-(D-erythro-1,2,3-trihydroxypropyl)-7,8-dihydropteridine Night + Orthophosphate_c Night  (cytosol  Night)

1181. dihydroneopterin aldolase, putative
   2-Amino-4-hydroxy-6-(D-erythro-1,2,3-trihydroxypropyl)-7,8-dihydropteridine Night ⇌ Glycolaldehyde Night + 2-Amino-4-hydroxy-6-hydroxymethyl-7,8-dihydropteridine Night  (cytosol  Night)

1182. adenylosuccinate synthetase (ADSS)
   GTP Night + IMP Night + L-Aspartate_c Night ⇌ GDP Night + Orthophosphate_c Night + N6-(1,2-Dicarboxyethyl)-AMP Night  (cytosol  Night)

1183. inositol-1(or 4)-monophosphatase, putative / inositol monophosphatase, putative / IMPase, putative
   myo-Inositol 4-phosphate Night + H2O_c Night ⇌ myo-Inositol Night + Orthophosphate_c Night  (cytosol  Night)

1184. inositol-1(or 4)-monophosphatase, putative / inositol monophosphatase, putative / IMPase, putative
   1D-myo-Inositol 3-phosphate Night + H2O_c Night ⇌ myo-Inositol Night + Orthophosphate_c Night  (cytosol  Night)

1185. acid phosphatase survival protein SurE, putative
   GMP Night + H2O_c Night ⇌ Guanosine Night + Orthophosphate_c Night  (cytosol  Night)

1186. aspartate carabmoyltransferase, chloroplast / aspartate transcarbamylase / ATCase (PYRB)
   Carbamoyl phosphate Night + L-Aspartate_c Night ⇌ N-Carbamoyl-L-aspartate Night + Orthophosphate_c Night  (cytosol  Night)

1187. amidohydrolase family protein
   (S)-Dihydroorotate Night + H2O_c Night ⇌ N-Carbamoyl-L-aspartate Night  (cytosol  Night)

1188. threonine synthase, putative
   O-Phospho-L-homoserine Night + H2O_c Night ⇌ L-Threonine Night + Orthophosphate_c Night  (cytosol  Night)

1189. Biomass Reaction
   0.001 Maltose_c Night [cytosol  Night] + 0.096 Sucrose_c Night [cytosol  Night] + 0.053 Glucose Night [cytosol  Night] + 0.053 beta-D-Fructose Night [cytosol  Night] + 0.265 Starch_p Night [plastid  Night] + 0.305 Cellulose Night [cytosol  Night] + 0.282 D-Xylose Night [cytosol  Night] + 0.04 4-Coumaryl alcohol Night [cytosol  Night] + 0.048 Coniferyl alcohol Night [cytosol  Night] + 0.056 Sinapyl alcohol Night [cytosol  Night] + 0.026 Hexadecanoic acid Night [cytosol  Night] + 0.107 L-Alanine_c Night [cytosol  Night] + 0.39 L-Asparagine Night [cytosol  Night] + 0.162 L-Aspartate_c Night [cytosol  Night] + 0.024 L-Cystine Night [cytosol  Night] + 0.35 L-Glutamine_c Night [cytosol  Night] + 0.14 Glycine_c Night [cytosol  Night] + 0.39 Glutamate Night [cytosol  Night] + 0.06 L-Isoleucine Night [cytosol  Night] + 0.14 L-Leucine Night [cytosol  Night] + 0.002 L-Methionine Night [cytosol  Night] + 0.08 L-Phenylalanine Night [cytosol  Night] + 0.01 L-Proline Night [cytosol  Night] + 0.21 L-Serine_c Night [cytosol  Night] + 0.086 L-Threonine Night [cytosol  Night] + 0.04 L-Tryptophan Night [cytosol  Night] + 0.03 L-Tyrosine Night [cytosol  Night] + 0.1 L-Valine Night [cytosol  Night] + 0.001 L-Lysine Night [cytosol  Night] + 0.0027 dATP Night [cytosol  Night] + 0.0017 dGTP Night [cytosol  Night] + 0.0019 dCTP Night [cytosol  Night] + 0.0028 dTTP Night [cytosol  Night] + 30 ATP_c Night [cytosol  Night] + 0.0039 GTP Night [cytosol  Night] + 0.0033 CTP Night [cytosol  Night] + 0.0029 dUTP Night [cytosol  Night] → biomass Night [biomass  Night] + 30 ADP_c Night [cytosol  Night] + 30 Orthophosphate_c Night [cytosol  Night] Closed in the default model.

1190. GHMP kinase family protein
   ATP_c Night + (R)-5-Phosphomevalonate Night ⇌ ADP_c Night + (R)-5-Diphosphomevalonate Night  (cytosol  Night)

1191. protein kinase (ADK1)
   Nicotinate D-ribonucleoside Night + ATP_c Night ⇌ Nicotinate D-ribonucleotide Night + ADP_c Night  (cytosol  Night)

1192. phosphatidylinositol-4-phosphate 5-kinase family protein
   1-Phosphatidyl-1D-myo-inositol 4-phosphate Night + ATP_c Night ⇌ 1-Phosphatidyl-D-myo-inositol 4,5-bisphosphate Night + ADP_c Night  (cytosol  Night)

1193. expressed protein
   Phosphatidylinositol-3,4,5-trisphosphate Night + H2O_c Night ⇌ 1-Phosphatidyl-D-myo-inositol 4,5-bisphosphate Night + Orthophosphate_c Night  (cytosol  Night)

1194. acid phosphatase survival protein SurE, putative
   dTMP Night + H2O_c Night ⇌ Thymidine Night + Orthophosphate_c Night  (cytosol  Night)

1195. acid phosphatase survival protein SurE, putative
   dCMP Night + H2O_c Night ⇌ Deoxycytidine Night + Orthophosphate_c Night  (cytosol  Night)

1196. cytidine deaminase (CDD) / cytidine aminohydrolase
   Deoxycytidine Night + H2O_c Night ⇌ Deoxyuridine Night + NH3_c Night  (cytosol  Night)

1197. cystathionine beta-lyase, chloroplast / beta-cystathionase / cysteine lyase (CBL)
   L-Cystathionine Night + H2O_c Night ⇌ L-Homocysteine Night + NH3_c Night + Pyruvate_c Night  (cytosol  Night)

1198. cystathionine gamma-synthase, chloroplast / O-succinylhomoserine (Thiol)-lyase (CGS)
   Sulfide Night + O-Succinyl-L-homoserine Night ⇌ L-Homocysteine Night + Succinate_c Night  (cytosol  Night)

1199. cystathionine beta-synthase
   L-Serine_c Night + L-Homocysteine Night ⇌ L-Cystathionine Night + H2O_c Night  (cytosol  Night)

1200. tRNA pseudouridine synthase family protein
   Uracil Night + D-Ribose 5-phosphate Night ⇌ Pseudouridine 5'-phosphate Night + H2O_c Night  (cytosol  Night)

1201. ketopantoate hydroxymethyltransferase family protein
   5,10-Methylenetetrahydrofolate Night + 3-Methyl-2-oxobutanoic acid Night + H2O_c Night ⇌ 2-Dehydropantoate Night + Tetrahydrofolate Night  (cytosol  Night)

1202. aminomethyltransferase, putative
   S-Aminomethyldihydrolipoylprotein Night + Tetrahydrofolate Night ⇌ 5,10-Methylenetetrahydrofolate Night + NH3_c Night + Dihydrolipoylprotein Night  (cytosol  Night)

1203. bifunctional dihydrofolate reductase-thymidylate synthase 1 / DHFR-TS (THY-1)
   dUMP Night + 5,10-Methylenetetrahydrofolate Night ⇌ Dihydrofolate Night + dTMP Night  (cytosol  Night)

1204. bifunctional dihydrofolate reductase-thymidylate synthase 1 / DHFR-TS (THY-1)
   Dihydrofolate Night + NAD+ Night ⇌ Folate Night + NADH Night + H+_c Night  (cytosol  Night)

1205. bifunctional aspartate kinase/homoserine dehydrogenase / AK-HSDH
   L-Homoserine Night + NAD+ Night ⇌ L-Aspartate 4-semialdehyde Night + NADH Night + H+_c Night  (cytosol  Night)

1206. xanthine dehydrogenase, putative
   Xanthine Night + NAD+ Night + H2O_c Night ⇌ Urate Night + NADH Night + H+_c Night  (cytosol  Night)

1207. NADH-ubiquinone oxidoreductase chain 3, putative
   Ubiquinol Night ⇌ Ubiquinone Night + 2 H+_c Night  (cytosol  Night)

1208. aldehyde dehydrogenase, mitochondrial (ALDH3)
   Indole-3-acetaldehyde Night + NAD+ Night + H2O_c Night ⇌ Indole-3-acetate Night + NADH Night + H+_c Night  (cytosol  Night)

1209. short-chain dehydrogenase/reductase (SDR) family protein
   Cortisol Night + NAD+ Night ⇌ Cortisone Night + NADH Night + H+_c Night  (cytosol  Night)

1210. D-lactate dehydrogenase (D-LCR) (DLD) family
   (R)-Acetoin Night + NADH Night + H+_c Night ⇌ (R,R)-Butane-2,3-diol Night + NAD+ Night  (cytosol  Night)

1211. xanthine dehydrogenase, putative
   Xanthine Night + NADH Night ⇌ Hypoxanthine Night + NAD+ Night + H2O_c Night  (cytosol  Night)

1212. omega-3 fatty acid desaturase, chloroplast (FAD7) (FADD)
   4-Hydroxybenzoate Night + Acceptor Night + H2O_c Night ⇌ 4-Hydroxybenzaldehyde Night + Reduced acceptor Night + Oxygen_c Night  (cytosol  Night)

1213. homogentisate 1,2-dioxygenase
   Homogentisate Night + Oxygen_c Night ⇌ 4-Maleylacetoacetate Night  (cytosol  Night)

1214. squalene monooxygenase, putative / squalene epoxidase, putative
   Squalene Night + Reduced acceptor Night + Oxygen_c Night ⇌ (S)-2,3-Epoxysqualene Night + Acceptor Night + H2O_c Night  (cytosol  Night)

1215. lycopene beta cyclase (LYC)
   gamma-Carotene Night + Reduced acceptor Night + H+_c Night ⇌ beta-Carotene Night + Acceptor Night  (cytosol  Night)

1216. zeta-carotene desaturase (ZDS1) / carotene 7,8-desaturase
   Neurosporene Night + Reduced acceptor Night + Oxygen_c Night ⇌ Lycopene Night + Acceptor Night + 2 H2O_c Night  (cytosol  Night)

1217. lycopene beta cyclase (LYC)
   Neurosporene Night + Acceptor Night + H+_c Night ⇌ beta-Zeacarotene Night + Reduced acceptor Night  (cytosol  Night)

1218. zeta-carotene desaturase (ZDS1) / carotene 7,8-desaturase
   beta-Zeacarotene Night + Acceptor Night ⇌ gamma-Carotene Night + Hydrogen Night + Reduced acceptor Night  (cytosol  Night)

1219. phytoene dehydrogenase, chloroplast / phytoene desaturase (PDS)
   Phytoene Night ⇌ Phytofluene Night + Hydrogen Night  (cytosol  Night)

1220. zeta-carotene desaturase (ZDS1) / carotene 7,8-desaturase
   zeta-Carotene Night ⇌ Neurosporene Night + Hydrogen Night  (cytosol  Night)

1221. lycopene epsilon cyclase
   Neurosporene Night ⇌ alpha-Zeacarotene Night  (cytosol  Night)

1222. zeta-carotene desaturase (ZDS1) / carotene 7,8-desaturase
   alpha-Zeacarotene Night ⇌ delta-Carotene Night  (cytosol  Night)

1223. lycopene beta cyclase (LYC)
   delta-Carotene Night ⇌ alpha-Carotene Night  (cytosol  Night)

1224. lycopene epsilon cyclase
   gamma-Carotene Night ⇌ alpha-Carotene Night  (cytosol  Night)

1225. lycopene epsilon cyclase
   Lycopene Night ⇌ delta-Carotene Night  (cytosol  Night)

1226. phytoene dehydrogenase, chloroplast / phytoene desaturase (PDS)
   Phytofluene Night ⇌ zeta-Carotene Night  (cytosol  Night)

1227. short-chain acyl-CoA oxidase
   Glutaryl-CoA Night + Acceptor Night ⇌ Glutaconyl-1-CoA Night + Reduced acceptor Night  (cytosol  Night)

1228. ketose-bisphosphate aldolase class-II family protein
   2,6-Dihydroxycyclohexane-1-carboxyl-CoA Night + Acceptor Night ⇌ 6-Oxo-2-hydroxycyclohexane-1-carboxyl-CoA Night + Reduced acceptor Night  (cytosol  Night)

1229. acyl-CoA thioesterase family protein
   6-Oxo-2-hydroxycyclohexane-1-carboxyl-CoA Night + H2O_c Night ⇌ 3-Hydroxypimeloyl-CoA Night  (cytosol  Night)

1230. ketose-bisphosphate aldolase class-II family protein
   2-Hydroxy-4-isopropenylcyclohexane-1-carboxyl-CoA Night + Acceptor Night ⇌ 4-Isopropenyl-2-oxy-cyclohexanecarboxyl-CoA Night + Reduced acceptor Night  (cytosol  Night)

1231. cytochrome P450, putative
   alpha-Pinene Night + Reduced acceptor Night ⇌ Myrtenol Night + H2O_c Night + Acceptor Night  (cytosol  Night)

1232. ketose-bisphosphate aldolase class-II family protein
   Myrtenol Night + Oxygen_c Night + Acceptor Night ⇌ Myrtenal Night + 2 H2O_c Night + Reduced acceptor Night  (cytosol  Night)

1233. cytidine/deoxycytidylate deaminase family protein
   dCMP Night + H2O_c Night ⇌ dUMP Night + NH3_c Night  (cytosol  Night)

1234. nitrilase 2 (NIT2)
   gamma-Amino-gamma-cyanobutanoate Night + 2 H2O_c Night ⇌ Glutamate Night + NH3_c Night  (cytosol  Night)

1235. aspartate aminotransferase, cytoplasmic isozyme 2 / transaminase A (ASP4)
   Mercaptopyruvate Night + Glutamate Night ⇌ L-Cysteine Night + 2-Oxoglutarate_c Night  (cytosol  Night)

1236. branched-chain amino acid aminotransferase 1 / branched-chain amino acid transaminase 1 (BCAT1)
   L-Valine Night + 2-Oxoglutarate_c Night ⇌ 3-Methyl-2-oxobutanoic acid Night + L-Glutamate_c Night  (cytosol  Night)

1237. dehydratase family
   (R)-2,3-Dihydroxy-3-methylbutanoate Night ⇌ 3-Methyl-2-oxobutanoic acid Night + H2O_c Night  (cytosol  Night)

1238. glycosyl hydrolase family 35 (beta-galactosidase)
   Lactose Night + Orthophosphate_c Night ⇌ Lactose 6-phosphate Night + H2O_c Night  (cytosol  Night)

1239. hydroxyacylglutathione hydrolase, mitochondrial / glyoxalase II (GLX2-1)
   (R)-S-Lactoylglutathione Night + H2O_c Night ⇌ (R)-Lactate Night + Glutathione Night  (cytosol  Night)